One subsystem of fbc_iIA409_20Z (mishakula-group/Dechloromonas_agitata_GSM), a genome-scale metabolic model of an organism or community that the file does not name: 12 reactions and 13 genes.
The model file names no subsystems; reactions are grouped by the subsystem or pathway that their identifiers have in BiGG, VMH, KEGG or MetaCyc, so a group may be only a fragment of its pathway.

- D-arabinose 5-phosphate + H2O + phosphoenolpyruvate => 3-deoxy-D-manno-octulosonate 8-phosphate + phosphate in the cytosol. 2-dehydro-3-deoxyphosphooctonate aldolase (EC 2.5.1.55), encoded by MEALZ_1362 or MEALZ_1461.
- H2O + 3-deoxy-D-manno-octulosonate 8-phosphate => 3-deoxy-D-manno-octulosonate + phosphate in the cytosol. 3-deoxy-manno-octulosonate-8-phosphatase (EC 3.1.3.45), encoded by MEALZ_0645.
- CTP + 3-deoxy-D-manno-octulosonate => CMP-3-deoxy-D-manno-octulosonate + diphosphate in the cytosol. 3-deoxy-manno-octulosonate cytidylyltransferase (EC 2.7.7.38), encoded by MEALZ_1558.
- CMP-3-deoxy-D-manno-octulosonate + lipid IVA => CMP + H+ + alpha-Kdo-(2->6)-lipid IVA in the cytosol. 3-deoxy-D-manno-octulosonic acid transferase (EC 2.4.99.12), encoded by MEALZ_3070.
- CMP-3-deoxy-D-manno-octulosonate + alpha-Kdo-(2->6)-lipid IVA => CMP + alpha-Kdo-(2->4)-alpha-Kdo-(2->6)-lipid IVA in the cytosol. 3-deoxy-D-manno-octulosonic acid transferase 2 (EC 2.4.99.13), encoded by MEALZ_3070.
- a dodecanoyl-[acp] + alpha-Kdo-(2->4)-alpha-Kdo-(2->6)-lipid IVA => a holo-[acyl-carrier protein] + (KDO)2-(lauroyl)-lipid IVA in the cytosol. endotoxin synthesis (lauroyl transferase) (EC 2.3.1.241), encoded by MEALZ_2521 or MEALZ_3629.
- (KDO)2-(lauroyl)-lipid IVA + a myristoyl-[acp] => a holo-[acyl-carrier protein] + Kdo2-lipid A in the cytosol. endotoxin synthesis (myristoyl transferase), encoded by MEALZ_2521 or MEALZ_3629.
- an (3R)-3-hydroxymyristoyl-[acp] + UDP-N-acetyl-alpha-D-glucosamine => a holo-[acyl-carrier protein] + UDP-3-O-[(3R)-3-hydroxymyristoyl]-N-acetyl-alpha-D-glucosamine in the cytosol. udp-n-acetylglucosamine acyltransferase (EC 2.3.1.129), encoded by MEALZ_0762 or MEALZ_3123.
- H2O + UDP-3-O-[(3R)-3-hydroxymyristoyl]-N-acetyl-alpha-D-glucosamine => acetate + UDP-3-O-(3-hydroxymyristoyl)-alpha-D-glucosamine in the cytosol. udp-3-o-acetylglucosamine deacetylase (EC 3.5.1.108), encoded by MEALZ_3594.
- an (3R)-3-hydroxymyristoyl-[acp] + UDP-3-O-(3-hydroxymyristoyl)-alpha-D-glucosamine => H+ + a holo-[acyl-carrier protein] + UDP-2,3-bis[O-(3R)-3-hydroxymyristoyl]-alpha-D-glucosamine in the cytosol. udp-3-o-(3-hydroxymyristoyl)glucosamine acyltransferase (EC 2.3.1.191), encoded by MEALZ_3200.
- 2,3-bis[(3R)-3-hydroxymyristoyl]-alpha-D-glucosaminyl 1-phosphate + UDP-2,3-bis[O-(3R)-3-hydroxymyristoyl]-alpha-D-glucosamine => H+ + lipid A disaccharide + UDP in the cytosol. lipid-a-disaccharide synthase (EC 2.4.1.182), encoded by MEALZ_2849.
- ATP + lipid A disaccharide => ADP + H+ + lipid IVA in the cytosol. tetraacyldisaccharide 4'kinase (EC 2.7.1.130), encoded by MEALZ_1556.

Genes: MEALZ_2521, MEALZ_3629, MEALZ_1558, MEALZ_0645, MEALZ_1362, MEALZ_1461, MEALZ_2849, MEALZ_3070, MEALZ_1556, MEALZ_3200, MEALZ_0762, MEALZ_3123, MEALZ_3594

Subsystem: Lipopolysaccharide Biosynthesis / Recycling